# Metabolic pathways - Salmonella enterica subsp. enterica serovar Enteritidis EC20090193 (part 6 of 10)
KEGG pathway seno01100
Organism: Salmonella enterica subsp. enterica serovar Enteritidis EC20090193 (Prokaryotes > Bacteria > Enterobacteria > Salmonella)
The steps and any description are KEGG's general ones. This genome's genes are matched to them by orthology.

[Reductive pentose phosphate cycle (Calvin cycle) (module M00165, partly present)]
8) D-Erythrose 4-phosphate + Glycerone phosphate <=> Sedoheptulose 1,7-bisphosphate. Sedoheptulose 1,7-bisphosphate <=> Glycerone phosphate + D-Erythrose 4-phosphate (R01829, EC 4.1.2.13). Catalysed by fructose-bisphosphate aldolase, class II: AU37_14805; fructose-bisphosphate aldolase, class I: AU37_10795.
9) From the product of step 7: D-Erythrose 4-phosphate + D-Fructose 6-phosphate <=> Sedoheptulose 7-phosphate + D-Glyceraldehyde 3-phosphate. Reaction R08575 (AU37_00025, AU37_12450), as in step 7 of module M00004.
10) From the product of step 8: Sedoheptulose 1,7-bisphosphate <=> Sedoheptulose 7-phosphate. Reaction R01845. No gene is listed for this step.
11) Sedoheptulose 7-phosphate + D-Glyceraldehyde 3-phosphate <=> D-Ribose 5-phosphate + D-Xylulose 5-phosphate. Reaction R01641 (AU37_11750, AU37_11755, AU37_12455, AU37_14845), as in step 6 of module M00004.
12) D-Ribose 5-phosphate <=> D-Ribulose 5-phosphate. Reaction R01056 (AU37_14780), as in step 5 of module M00004.
13) From the product of step 11: D-Xylulose 5-phosphate <=> D-Ribulose 5-phosphate. Reaction R01529 (AU37_17075, AU37_20020), as in step 4 of module M00004.
14) D-Ribulose 5-phosphate <=> D-Ribulose 1,5-bisphosphate. ATP + D-Ribulose 5-phosphate <=> ADP + D-Ribulose 1,5-bisphosphate (R01523, EC 2.7.1.19). Catalysed by phosphoribulokinase: AU37_16985.

[Reductive citrate cycle (Arnon-Buchanan cycle) (module M00173, partly present)]
1) Acetyl-CoA <=> Pyruvate. Reaction R01196 (AU37_07230), as in the alternative to steps 1-3 of module M00307. Alternatively: Reaction R10866 (AU37_07230), as in the alternative to steps 1-3 of module M00307.
2) Pyruvate <=> Phosphoenolpyruvate. ATP + Pyruvate + H2O <=> AMP + Phosphoenolpyruvate + Orthophosphate (R00199, EC 2.7.9.2). Catalysed by pyruvate, water dikinase: AU37_08780.
3) Phosphoenolpyruvate <=> Oxaloacetate. Orthophosphate + Oxaloacetate <=> H2O + Phosphoenolpyruvate + CO2 (R00345, EC 4.1.1.31). Catalysed by phosphoenolpyruvate carboxylase: AU37_20245.
4) Oxaloacetate <=> (S)-Malate. Reaction R00342 (AU37_16465), as in step 10 of module M00009.
5) (S)-Malate <=> Fumarate. Reaction R01082 (AU37_08590, AU37_08180, AU37_21055, AU37_03670, AU37_03665, fumC), as in step 9 of module M00009.
6) Fumarate <=> Succinate. Reaction R02164 (sdhA, sdhB, sdhC, sdhD, AU37_21255, AU37_21250, AU37_21245, AU37_21240), as in step 8 of module M00009.
7) Succinate <=> Succinyl-CoA. Reaction R00405 (AU37_03545, sucC), as in step 7 of module M00009.
8) Succinyl-CoA <=> 2-Oxoglutarate. Reaction R01197. No gene is listed for this step.
9) 2-Oxoglutarate <=> Isocitrate. Reaction R00267 (AU37_09385), as in step 3 of module M00009.
10) Isocitrate <=> cis-Aconitate. Reaction R01900 (AU37_06800, AU37_00805), as in step 2 of module M00009.
11) cis-Aconitate <=> Citrate. Reaction R01325 (AU37_06800, AU37_00805), as in step 2 of module M00009.
12) Citrate <=> (3S)-Citryl-CoA. Reaction R01322. No gene is listed for this step.
13) (3S)-Citryl-CoA <=> Oxaloacetate + Acetyl-CoA. Reaction R00354. No gene is listed for this step.

[Cobalamin biosynthesis, aerobic, uroporphyrinogen III => precorrin 2 => cobyrinate a,c-diamide (module M00925, partly present)]
1) Uroporphyrinogen III <=> Precorrin 2. Reaction R03194 (cysG, AU37_19300), as in step 6 of module M00846.
2) Precorrin 2 <=> Precorrin 3A. S-Adenosyl-L-methionine + Precorrin 2 <=> S-Adenosyl-L-homocysteine + Precorrin 3A + H+ (R03948, EC 2.1.1.130). Catalysed by precorrin-2/cobalt-factor-2 C20-methyltransferase: AU37_10215.
3) Precorrin 3A <=> Precorrin 3B. Reaction R05217. No gene is listed for this step.
4) Precorrin 3B <=> Precorrin 4. S-Adenosyl-L-methionine + Precorrin 3B <=> S-Adenosyl-L-homocysteine + Precorrin 4 (R05180, EC 2.1.1.131). Catalysed by precorrin-3B C17-methyltransferase / cobalt-factor III methyltransferase: cbiH.
5) Precorrin 4 <=> Precorrin 5. S-Adenosyl-L-methionine + Precorrin 4 <=> S-Adenosyl-L-homocysteine + Precorrin 5 (R05181, EC 2.1.1.133). Catalysed by precorrin-4/cobalt-precorrin-4 C11-methyltransferase: cbiF.
6) Precorrin 5 <=> Precorrin 6X. Reaction R05219. No gene is listed for this step.
7) Precorrin 6X <=> Precorrin 6Y. Precorrin 6Y + NADP+ <=> Precorrin 6X + NADPH + H+ (R05150, EC 1.3.1.54). Catalysed by precorrin-6A/cobalt-precorrin-6A reductase: AU37_10225.
8) Precorrin 6Y <=> Precorrin 8X. Reaction R05149. No gene is listed for this step.
9) Precorrin 8X <=> Hydrogenobyrinate (R05177, EC 5.4.99.61). Catalysed by precorrin-8X/cobalt-precorrin-8 methylmutase: cbiC.
10) Hydrogenobyrinate <=> Hydrogenobyrinate a,c diamide. Hydrogenobyrinate + 2 L-Glutamine + 2 ATP + 2 H2O <=> Hydrogenobyrinate a,c diamide + 2 Orthophosphate + 2 L-Glutamate + 2 ADP (R05224, EC 6.3.5.9). Catalysed by cobyrinic acid a,c-diamide synthase: AU37_10270.
11) Hydrogenobyrinate a,c diamide <=> Cob(II)yrinate a,c diamide. Reaction R05227. No gene is listed for this step.

[Galacturonate degradation, bacteria, galacturonate => pyruvate + glyceraldehyde-3P (module M00631, partly present)]
1) D-Galacturonate <=> D-Tagaturonate (R01983, EC 5.3.1.12). Catalysed by glucuronate isomerase: AU37_15160.
2) D-Tagaturonate <=> D-Altronate. Reaction R02555. No gene is listed for this step.
3) D-Altronate <=> 2-Dehydro-3-deoxy-D-gluconate. D-Altronate <=> 2-Dehydro-3-deoxy-D-gluconate + H2O (R01540, EC 4.2.1.7). Catalysed by altronate dehydratase small subunit: AU37_03160; altronate dehydratase large subunit: AU37_03165.
4) 2-Dehydro-3-deoxy-D-gluconate <=> 2-Dehydro-3-deoxy-6-phospho-D-gluconate. Reaction R01541 (AU37_17715), as in step 4 of module M00061.
5) 2-Dehydro-3-deoxy-6-phospho-D-gluconate <=> Pyruvate + D-Glyceraldehyde 3-phosphate. Reaction R05605 (AU37_05780, AU37_18515), as in step 5 of module M00061.

[Adenine ribonucleotide degradation, AMP => Urate (module M00958, partly present)]
1) AMP <=> IMP. Reaction R00181. No gene is listed for this step.
2) IMP <=> Inosine. IMP + H2O <=> Inosine + Orthophosphate (R01126, EC 3.1.3.5, 3.1.3.-). Catalysed by 5'-nucleotidase: AU37_03320; 5'/3'-nucleotidase: surE (AU37_14060); 5'-nucleotidase / UDP-sugar diphosphatase: ushA (AU37_02420); GMP/IMP 5'-nucleotidase: AU37_17140.
3) From the substrate of step 1: AMP <=> Adenosine. AMP + H2O <=> Adenosine + Orthophosphate (R00183, EC 3.1.3.5). Catalysed by 5'-nucleotidase: AU37_03320; 5'/3'-nucleotidase: surE; 5'-nucleotidase / UDP-sugar diphosphatase: ushA.
4) Adenosine <=> Inosine. Adenosine + H2O <=> Inosine + Ammonia (R01560, EC 3.5.4.4). Catalysed by adenosine deaminase: AU37_08200; purine-nucleoside/S-methyl-5'-thioadenosine phosphorylase / adenosine deaminase: AU37_13115.
5) Inosine <=> Hypoxanthine. Inosine + Orthophosphate <=> Hypoxanthine + alpha-D-Ribose 1-phosphate (R01863, EC 2.4.2.1). Catalysed by purine-nucleoside phosphorylase: AU37_12200; purine-nucleoside phosphorylase: deoD (AU37_22370); purine-nucleoside/S-methyl-5'-thioadenosine phosphorylase / adenosine deaminase: AU37_13115; purine/pyrimidine-nucleoside phosphorylase: AU37_01895.
6) Hypoxanthine <=> Xanthine. Reaction R01768 or R01769. No gene is listed for this step.
7) Xanthine <=> Urate. Reaction R02103 or R02107. No gene is listed for this step.

[GABA (gamma-Aminobutyrate) shunt (module M00027, partly present)]
1) L-Glutamate <=> 4-Aminobutanoate. Reaction R00261. No gene is listed for this step.
2) 4-Aminobutanoate <=> Succinate semialdehyde. 4-Aminobutanoate + 2-Oxoglutarate <=> Succinate semialdehyde + L-Glutamate (R01648, EC 2.6.1.19). Catalysed by 4-aminobutyrate aminotransferase / (S)-3-amino-2-methylpropionate transaminase / 5-aminovalerate transaminase: AU37_13385.
3) Succinate semialdehyde <=> Succinate. Succinate semialdehyde + NAD+ + H2O <=> Succinate + NADH + H+ (R00713, EC 1.2.1.16, 1.2.1.24). Catalysed by succinate-semialdehyde dehydrogenase / glutarate-semialdehyde dehydrogenase: gabD, AU37_22090; succinate-semialdehyde dehydrogenase: AU37_07885. Alternatively: Succinate semialdehyde + NADP+ + H2O <=> Succinate + NADPH + H+ (R00714, EC 1.2.1.16, 1.2.1.79). Catalysed by succinate-semialdehyde dehydrogenase / glutarate-semialdehyde dehydrogenase: gabD, AU37_22090; succinate-semialdehyde dehydrogenase: AU37_07885.

[C1-unit interconversion, prokaryotes (module M00140, partly present)]
1) Tetrahydrofolate <=> 5,10-Methylenetetrahydrofolate. 5,10-Methylenetetrahydrofolate + Glycine + H2O <=> Tetrahydrofolate + L-Serine (R00945, EC 2.1.2.1). Catalysed by glycine hydroxymethyltransferase: AU37_12855, glyA (AU37_20155).
2) 5,10-Methylenetetrahydrofolate <=> 5,10-Methenyltetrahydrofolate. 5,10-Methylenetetrahydrofolate + NADP+ <=> 5,10-Methenyltetrahydrofolate + NADPH (R01220, EC 1.5.1.5). Catalysed by methylenetetrahydrofolate dehydrogenase (NADP+) / methenyltetrahydrofolate cyclohydrolase: AU37_02660.
3) 5,10-Methenyltetrahydrofolate <=> 10-Formyltetrahydrofolate. 5,10-Methenyltetrahydrofolate + H2O <=> 10-Formyltetrahydrofolate + H+ (R01655, EC 3.5.4.9). Catalysed by methylenetetrahydrofolate dehydrogenase (NADP+) / methenyltetrahydrofolate cyclohydrolase: AU37_02660.
4) 10-Formyltetrahydrofolate <=> Tetrahydrofolate. Reaction R00943. No gene is listed for this step.

[Isoleucine biosynthesis, pyruvate => 2-oxobutanoate (module M00535, partly present)]
1) Pyruvate <=> (R)-2-Methylmalate. Reaction R07399. No gene is listed for this step.
2) (R)-2-Methylmalate <=> 2-Methylmaleate. (R)-2-Methylmalate <=> 2-Methylmaleate + H2O (R03896, EC 4.2.1.35). Catalysed by 3-isopropylmalate/(R)-2-methylmalate dehydratase large subunit: AU37_00560, AU37_01585; 3-isopropylmalate/(R)-2-methylmalate dehydratase small subunit: leuD, AU37_01590.
3) 2-Methylmaleate <=> D-erythro-3-Methylmalate. 2-Methylmaleate + H2O <=> D-erythro-3-Methylmalate (R03898, EC 4.2.1.35). Catalysed by 3-isopropylmalate/(R)-2-methylmalate dehydratase large subunit: AU37_00560, AU37_01585; 3-isopropylmalate/(R)-2-methylmalate dehydratase small subunit: leuD, AU37_01590.
4) D-erythro-3-Methylmalate <=> 2-Oxobutanoate. 2-Oxobutanoate + CO2 + NADH + H+ <=> D-erythro-3-Methylmalate + NAD+ (R00994, EC 1.1.1.85). Catalysed by 3-isopropylmalate dehydrogenase: AU37_00565.

[Cysteine biosynthesis, methionine => cysteine (module M00609, partly present)]
1) L-Methionine <=> S-Adenosyl-L-methionine. Orthophosphate + Diphosphate + S-Adenosyl-L-methionine <=> ATP + L-Methionine + H2O (R00177, EC 2.5.1.6). Catalysed by S-adenosylmethionine synthetase: AU37_14915.
2) S-Adenosyl-L-methionine <=> S-Adenosyl-L-homocysteine. Reaction R10404. No gene is listed for this step.
3) S-Adenosyl-L-homocysteine <=> S-Ribosyl-L-homocysteine. S-Adenosyl-L-homocysteine + H2O <=> S-Ribosyl-L-homocysteine + Adenine (R00194, EC 3.2.2.9). Catalysed by adenosylhomocysteine nucleosidase: AU37_01055.
4) S-Ribosyl-L-homocysteine <=> L-Homocysteine. S-Ribosyl-L-homocysteine <=> (S)-4,5-Dihydroxypentane-2,3-dione + L-Homocysteine (R01291, EC 4.4.1.21). Catalysed by S-ribosylhomocysteine lyase: AU37_13515.
5) L-Homocysteine <=> L-Cystathionine. Reaction R10305. No gene is listed for this step.
6) L-Cystathionine <=> L-Cysteine. Reaction R01001. No gene is listed for this step.

[Guanine ribonucleotide degradation, GMP => Urate (module M00959, partly present)]
1) GMP <=> Guanosine. GMP + H2O <=> Guanosine + Orthophosphate (R01227, EC 3.1.3.5, 3.1.3.-). Catalysed by 5'-nucleotidase: AU37_03320; 5'/3'-nucleotidase: surE; 5'-nucleotidase / UDP-sugar diphosphatase: ushA; GMP/IMP 5'-nucleotidase: AU37_17140.
2) Guanosine <=> Guanine. Guanosine + Orthophosphate <=> Guanine + alpha-D-Ribose 1-phosphate (R02147, EC 2.4.2.1). Catalysed by purine-nucleoside phosphorylase: AU37_12200; purine-nucleoside phosphorylase: deoD; purine-nucleoside/S-methyl-5'-thioadenosine phosphorylase / adenosine deaminase: AU37_13115; purine/pyrimidine-nucleoside phosphorylase: AU37_01895.
3) Guanine <=> Xanthine. Reaction R01676. No gene is listed for this step.
4) Xanthine <=> Urate. Reaction R02103 or R02107. No gene is listed for this step.

[GDP-DDmanHep biosynthesis, sedoheptulose-7P => GDP-DDmanHep (module M01028, partly present)]
1) Sedoheptulose 7-phosphate <=> D-glycero-alpha-D-manno-Heptose 7-phosphate (R09769, EC 5.3.1.28). Catalysed by D-sedoheptulose 7-phosphate isomerase: gmhA.
2) D-glycero-alpha-D-manno-Heptose 7-phosphate <=> D-glycero-alpha-D-manno-Heptose 1,7-bisphosphate. Reaction R09770. No gene is listed for this step.
3) D-glycero-alpha-D-manno-Heptose 1,7-bisphosphate <=> D-glycero-alpha-D-manno-Heptose 1-phosphate. D-glycero-alpha-D-manno-Heptose 1,7-bisphosphate + H2O <=> D-glycero-alpha-D-manno-Heptose 1-phosphate + Orthophosphate (R09771, EC 3.1.3.83). Catalysed by D-glycero-D-manno-heptose 1,7-bisphosphate phosphatase: AU37_01265.
4) D-glycero-alpha-D-manno-Heptose 1-phosphate <=> GDP-D-glycero-alpha-D-manno-heptose. Reaction R09772. No gene is listed for this step.

[Further reactions]
3-Oxopropanoate <=> 3-Hydroxypropanoate. 3-Hydroxypropanoate + NADP+ <=> 3-Oxopropanoate + NADPH + H+ (R09289, EC 1.1.1.-). Catalysed by 3-hydroxy acid dehydrogenase / malonic semialdehyde reductase: AU37_07955.
3-Hydroxypropionyl-CoA <=> Propenoyl-CoA. 3-Hydroxypropionyl-CoA <=> Propenoyl-CoA + H2O (R03045, EC 4.2.1.17). Catalysed by 3-hydroxyacyl-CoA dehydrogenase / enoyl-CoA hydratase / 3-hydroxybutyryl-CoA epimerase: fadJ; 3-hydroxyacyl-CoA dehydrogenase / enoyl-CoA hydratase / 3-hydroxybutyryl-CoA epimerase / enoyl-CoA isomerase: fadB.
Propenoyl-CoA <=> Propanoyl-CoA. Propanoyl-CoA + NADP+ <=> Propenoyl-CoA + NADPH + H+ (R00919, EC 1.3.1.-). Catalysed by acrylyl-CoA reductase (NADPH): AU37_16550.
3-Methylfumaryl-CoA <=> (3S)-Citramalyl-CoA. 3-Methylfumaryl-CoA + H2O <=> (3S)-Citramalyl-CoA (R09282, EC 4.2.1.153). Catalysed by 3-methylfumaryl-CoA hydratase: AU37_04150.
(3S)-Citramalyl-CoA <=> Acetyl-CoA + Pyruvate (R00237, EC 4.1.3.25). Catalysed by (S)-citramalyl-CoA lyase: AU37_15070.
Acetaldehyde <=> Acetyl-CoA. Acetaldehyde + CoA + NAD+ <=> Acetyl-CoA + NADH + H+ (R00228, EC 1.2.1.10). Catalysed by aldehyde dehydrogenase: AU37_12405; acetaldehyde dehydrogenase / alcohol dehydrogenase: AU37_06615.
Propanal <=> Propanoyl-CoA. Propanal + NAD+ + CoA <=> Propanoyl-CoA + NADH + H+ (R09097, EC 1.2.1.87). Catalysed by propionaldehyde dehydrogenase: AU37_10350.
3-Oxo-OPC8-CoA <=> OPC6-CoA. OPC6-CoA + Acetyl-CoA <=> CoA + 3-Oxo-OPC8-CoA (R07891, EC 2.3.1.16). Catalysed by acetyl-CoA acyltransferase: fadI, fadA.
3-Oxo-OPC6-CoA <=> OPC4-CoA. OPC4-CoA + Acetyl-CoA <=> CoA + 3-Oxo-OPC6-CoA (R07895, EC 2.3.1.16). Catalysed by acetyl-CoA acyltransferase: fadI, fadA.
3-Oxo-OPC4-CoA <=> (+)-7-Isojasmonic acid CoA. (+)-7-Isojasmonic acid CoA + Acetyl-CoA <=> CoA + 3-Oxo-OPC4-CoA (R07899, EC 2.3.1.16). Catalysed by acetyl-CoA acyltransferase: fadI, fadA.
2-Oxoglutarate <=> L-Glutamate. L-Glutamate + NADP+ + H2O <=> 2-Oxoglutarate + Ammonia + NADPH + H+ (R00248, EC 1.4.1.13, 1.4.1.3, 1.4.1.4). Catalysed by glutamate dehydrogenase (NAD(P)+): AU37_06375; glutamate dehydrogenase (NADP+): AU37_09030; glutamate synthase (NADPH) large chain: gltB (AU37_16320); glutamate synthase (NADPH) small chain: AU37_16325.
5'-Methylthioadenosine <=> 5-Methylthio-D-ribose. 5'-Methylthioadenosine + H2O <=> Adenine + 5-Methylthio-D-ribose (R01401, EC 3.2.2.9). Catalysed by adenosylhomocysteine nucleosidase: AU37_01055.
5'-Methylthioadenosine <=> S-Methyl-5-thio-D-ribose 1-phosphate. 5'-Methylthioadenosine + Orthophosphate <=> Adenine + S-Methyl-5-thio-D-ribose 1-phosphate (R01402, EC 2.4.2.28). Catalysed by purine-nucleoside/S-methyl-5'-thioadenosine phosphorylase / adenosine deaminase: AU37_13115.
4-Methylthio-2-oxobutanoic acid <=> L-Methionine. 4-Methylthio-2-oxobutanoic acid + L-Glutamate <=> L-Methionine + 2-Oxoglutarate (R07396, EC 2.6.1.57). Catalysed by aromatic-amino-acid transaminase: AU37_20785.
trans-Anhydromevalonate 5-phosphate <=> Isopentenyl phosphate. trans-Anhydromevalonate 5-phosphate <=> Isopentenyl phosphate + CO2 (R12895, EC 4.1.1.126). Catalysed by flavin prenyltransferase: AU37_11840, AU37_14030.
L-Lysine <=> D-Lysine (R00460, EC 5.1.1.10). Catalysed by amino-acid racemase: AU37_14530.
2-Oxoadipate <=> (R)-2-Hydroxyglutarate. 2-Oxoadipate + Oxygen <=> (R)-2-Hydroxyglutarate + CO2 (R13011, EC 1.13.11.93). Catalysed by 2-oxoadipate dioxygenase/decarboxylase: AU37_07375.
(R)-2-Hydroxyglutarate <=> 2-Oxoglutarate (R13036, EC 1.1.-.-). Catalysed by (R)-2-hydroxyglutarate dehydrogenase: AU37_08705.
Hydroxypyruvate <=> D-Glycerate. D-Glycerate + NAD+ <=> Hydroxypyruvate + NADH + H+ (R01388, EC 1.1.1.81). Catalysed by glyoxylate/hydroxypyruvate/2-ketogluconate reductase: AU37_17905; glyoxylate/hydroxypyruvate reductase: ghrA (AU37_09895).
D-Glycerate <=> 2-Phospho-D-glycerate. D-Glycerate + ATP <=> 2-Phospho-D-glycerate + ADP (R08572, EC 2.7.1.165). Catalysed by glycerate 2-kinase: AU37_02575, AU37_12545, AU37_14250, AU37_15920.
2-Phosphoglycolate <=> Glycolate. 2-Phosphoglycolate + H2O <=> Glycolate + Orthophosphate (R01334, EC 3.1.3.18). Catalysed by phosphoglycolate phosphatase: AU37_17070.
Hydroxypyruvate <=> D-Glycerate. D-Glycerate + NADP+ <=> Hydroxypyruvate + NADPH + H+ (R01392, EC 1.1.1.79, 1.1.1.81). Catalysed by glyoxylate/hydroxypyruvate/2-ketogluconate reductase: AU37_17905; glyoxylate/hydroxypyruvate reductase: ghrA.
Uridine <=> alpha-D-Ribose 1-phosphate. Uridine + Orthophosphate <=> Uracil + alpha-D-Ribose 1-phosphate (R01876, EC 2.4.2.2, 2.4.2.3). Catalysed by uridine phosphorylase: AU37_19450; purine/pyrimidine-nucleoside phosphorylase: AU37_01895.
D-Ribulose 1-phosphate <=> Glycerone phosphate. D-Ribulose 1-phosphate <=> Glycerone phosphate + Glycolaldehyde (R12696, EC 4.1.2.17). Catalysed by L-fuculose-phosphate aldolase: AU37_14320.
Xylitol <=> D-Xylulose. Xylitol + NAD+ <=> D-Xylulose + NADH + H+ (R01896, EC 1.1.1.14). Catalysed by L-iditol 2-dehydrogenase: AU37_09090.
D-Xylulose <=> D-Xylulose 5-phosphate. ATP + D-Xylulose <=> ADP + D-Xylulose 5-phosphate (R01639, EC 2.7.1.17). Catalysed by xylulokinase: AU37_17975.
5-Carboxy-2-pentenoyl-CoA <=> (3S)-3-Hydroxyadipyl-CoA. 5-Carboxy-2-pentenoyl-CoA + H2O <=> (3S)-3-Hydroxyadipyl-CoA (R06942, EC 4.2.1.17). Catalysed by 3-hydroxyacyl-CoA dehydrogenase / enoyl-CoA hydratase / 3-hydroxybutyryl-CoA epimerase: fadJ; 3-hydroxyacyl-CoA dehydrogenase / enoyl-CoA hydratase / 3-hydroxybutyryl-CoA epimerase / enoyl-CoA isomerase: fadB.
(3S)-3-Hydroxyadipyl-CoA <=> 3-Oxoadipyl-CoA. (3S)-3-Hydroxyadipyl-CoA + NAD+ <=> 3-Oxoadipyl-CoA + NADH + H+ (R06941, EC 1.1.1.35). Catalysed by 3-hydroxyacyl-CoA dehydrogenase / enoyl-CoA hydratase / 3-hydroxybutyryl-CoA epimerase: fadJ; 3-hydroxyacyl-CoA dehydrogenase / enoyl-CoA hydratase / 3-hydroxybutyryl-CoA epimerase / enoyl-CoA isomerase: fadB.
3-Oxoadipyl-CoA <=> Succinyl-CoA. Succinyl-CoA + Acetyl-CoA <=> CoA + 3-Oxoadipyl-CoA (R00829, EC 2.3.1.16). Catalysed by acetyl-CoA acyltransferase: fadI, fadA.
3,4-Dihydroxy-L-phenylalanine <=> 4,5-seco-Dopa. 3,4-Dihydroxy-L-phenylalanine + Oxygen <=> 4,5-seco-Dopa (R08836, EC 1.13.11.-). Catalysed by 4,5-DOPA dioxygenase extradiol: AU37_15425.
Coproporphyrin III <=> Fe-coproporphyrin III. Fe-coproporphyrin III + 2 H+ <=> Coproporphyrin III + Fe2+ (R11329, EC 4.99.1.9). Catalysed by protoporphyrin/coproporphyrin ferrochelatase: AU37_02390.
L-Leucine <=> 4-Methyl-2-oxopentanoate. L-Leucine + 2-Oxoglutarate <=> 4-Methyl-2-oxopentanoate + L-Glutamate (R01090, EC 2.6.1.42). Catalysed by branched-chain amino acid aminotransferase: AU37_19140.
3-Methylbutanoyl-CoA <=> 3-Methylcrotonyl-CoA. 3-Methylbutanoyl-CoA + FAD <=> 3-Methylcrotonyl-CoA + FADH2 (R04095, EC 1.3.8.7). Catalysed by acyl-CoA dehydrogenase: AU37_04155.
Oxaloacetate <=> L-Aspartate. L-Aspartate + 2-Oxoglutarate <=> Oxaloacetate + L-Glutamate (R00355, EC 2.6.1.1). Catalysed by aspartate aminotransferase: AU37_04665.
Pyruvate <=> L-Alanine. L-Alanine + 2-Oxoglutarate <=> Pyruvate + L-Glutamate (R00258, EC 2.6.1.2). Catalysed by alanine-synthesizing transaminase: AU37_11705.
N-Acetyl-L-citrulline <=> L-Citrulline. N-Acetyl-L-citrulline + H2O <=> Acetate + L-Citrulline (R09107, EC 3.5.1.16). Catalysed by acetylornithine deacetylase: AU37_20250.
Anthraniloyl-CoA <=> 2-Methylquinolin-4-ol. Anthraniloyl-CoA + 2 Malonyl-CoA <=> 2-Methylquinolin-4-ol + 3 CO2 + 3 CoA (R12049, EC 2.3.1.-). Catalysed by acyl carrier protein: AU37_09595, iacP (AU37_13835).
Indoleglycerol phosphate <=> Indole. Indoleglycerol phosphate <=> Indole + D-Glyceraldehyde 3-phosphate (R02340, EC 4.2.1.20). Catalysed by tryptophan synthase alpha chain: AU37_06720; tryptophan synthase beta chain: AU37_06725.
Acetate <=> Acetyl-CoA. ATP + Acetate + CoA <=> AMP + Diphosphate + Acetyl-CoA (R00235, EC 6.2.1.1). Catalysed by acetyl-CoA synthetase: AU37_20920.
CO2 <=> Formate. CO2 + Hydrogen <=> Formate (R12754, EC 1.17.98.5). Catalysed by formate dehydrogenase (hydrogenase) / hydrogen-dependent carbon dioxide reductase: AU37_20970, AU37_20975.
5,10-Methylenetetrahydrofolate <=> 5-Methyltetrahydrofolate. 5-Methyltetrahydrofolate + NAD+ <=> 5,10-Methylenetetrahydrofolate + NADH + H+ (R07168, EC 1.5.1.54). Catalysed by methylenetetrahydrofolate reductase (NADH): metF (AU37_20180).
Thiamin monophosphate <=> Thiamine. Thiamin monophosphate + H2O <=> Thiamine + Orthophosphate (R02135, EC 3.1.3.100). Catalysed by ribosome biogenesis GTPase / thiamine phosphate phosphatase: AU37_21285.
Uracil <=> 5,6-Dihydrouracil. 5,6-Dihydrouracil + NAD+ <=> Uracil + NADH + H+ (R00977, EC 1.3.1.1). Catalysed by dihydropyrimidine dehydrogenase (NAD+) subunit PreT: AU37_11025; dihydropyrimidine dehydrogenase (NAD+) subunit PreA: AU37_11030.
Thymine <=> (R)-5,6-Dihydrothymine. (R)-5,6-Dihydrothymine + NAD+ <=> Thymine + NADH + H+ (R11026, EC 1.3.1.1). Catalysed by dihydropyrimidine dehydrogenase (NAD+) subunit PreT: AU37_11025; dihydropyrimidine dehydrogenase (NAD+) subunit PreA: AU37_11030.
5-Hydroxyisourate <=> 5-Hydroxy-2-oxo-4-ureido-2,5-dihydro-1H-imidazole-5-carboxylate. 5-Hydroxyisourate + H2O <=> 5-Hydroxy-2-oxo-4-ureido-2,5-dihydro-1H-imidazole-5-carboxylate (R06601, EC 3.5.2.17). Catalysed by 5-hydroxyisourate hydrolase: AU37_04950.
(S)-Allantoin <=> Allantoate. (S)-Allantoin + H2O <=> Allantoate (R02425, EC 3.5.2.5). Catalysed by allantoinase: AU37_02565.
L-Threonine <=> 2-Oxobutanoate. L-Threonine <=> 2-Oxobutanoate + Ammonia (R00996, EC 4.3.1.19). Catalysed by threonine dehydratase: AU37_15910, AU37_19150.
7,8-Dihydroneopterin 3'-triphosphate <=> 6-Pyruvoyltetrahydropterin. 7,8-Dihydroneopterin 3'-triphosphate <=> 6-Pyruvoyltetrahydropterin + Triphosphate (R04286, EC 4.2.3.12). Catalysed by 6-pyruvoyltetrahydropterin/6-carboxytetrahydropterin synthase: AU37_14170.
N-Acetyl-D-mannosamine <=> N-Acetyl-D-mannosamine 6-phosphate. ATP + N-Acetyl-D-mannosamine <=> ADP + N-Acetyl-D-mannosamine 6-phosphate (R02705, EC 2.7.1.60). Catalysed by N-acylmannosamine kinase: AU37_16350.
Ammonia <=> L-Glutamine. ATP + L-Glutamate + Ammonia <=> ADP + Orthophosphate + L-Glutamine (R00253, EC 6.3.1.2). Catalysed by glutamine synthetase: glnA (AU37_19635).
(2R)-3-Sulfolactate <=> 3-Sulfopyruvate. (2R)-3-Sulfolactate + NAD+ <=> 3-Sulfopyruvate + NADH + H+ (R07136, EC 1.1.1.37). Catalysed by malate dehydrogenase: AU37_16465.
4-Maleylacetoacetate <=> 4-Fumarylacetoacetate (R03181, EC 5.2.1.2). Catalysed by maleylacetoacetate isomerase: AU37_10975.
O-Phospho-L-homoserine <=> L-Threonine. O-Phospho-L-homoserine + H2O <=> L-Threonine + Orthophosphate (R01466, EC 4.2.3.1). Catalysed by threonine synthase: AU37_00010.
Reduced FMN <=> FMN. Reduced FMN + NAD+ <=> FMN + NADH + H+ (R05705, EC 1.5.1.36, 1.5.1.41). Catalysed by flavin reductase (NADH): hpaC (AU37_04955); NAD(P)H-flavin reductase: fre (AU37_19505).
1-Dephospho-KDO2-lipid A <=> 1-PEtN-KDO2-lipid A. Phosphatidylethanolamine + 1-Dephospho-KDO2-lipid A <=> Diacylglycerol + 1-PEtN-KDO2-lipid A (R12202, EC 2.7.8.43). Catalysed by lipid A ethanolaminephosphotransferase: AU37_21020.
4'-Dephosphorylated 1-PEtN-KDO-lipid A <=> H. pylori KDO-lipid A. 4'-Dephosphorylated 1-PEtN-KDO-lipid A + H2O <=> H. pylori KDO-lipid A + (R)-3-(Tetradecanoyloxy)hexadecanoic acid (R12204, EC 3.1.1.-). Catalysed by lipid A 3-O-deacylase: AU37_08885.
L-Serine <=> Pyruvate. L-Serine <=> Pyruvate + Ammonia (R00220, EC 4.3.1.17, 4.3.1.19). Catalysed by L-serine dehydratase: AU37_06220, AU37_11075, AU37_14305, AU37_15890; threonine dehydratase: AU37_15910, AU37_19150.
8-Amino-7-(carboxyamino)nonanoate <=> Dethiobiotin. 8-Amino-7-(carboxyamino)nonanoate + ATP <=> Dethiobiotin + ADP + Orthophosphate (R12934, EC 6.3.3.3). Catalysed by dethiobiotin synthetase: bioD, AU37_08065.
Decaprenol phosphate + UDP-N-acetyl-D-glucosamine <=> GlcNAc-pyrophosphoryldecaprenol. UDP-N-acetyl-D-glucosamine + Decaprenol phosphate <=> UMP + GlcNAc-pyrophosphoryldecaprenol (R12075, EC 2.7.8.35). Catalysed by UDP-GlcNAc:undecaprenyl-phosphate/decaprenyl-phosphate GlcNAc-1-phosphate transferase: AU37_19210.
S-Adenosyl-L-methionine <=> S-Adenosyl-L-homocysteine. S-Adenosyl-L-methionine + DNA cytosine <=> S-Adenosyl-L-homocysteine + 5-Methylcytosine in DNA (R04858, EC 2.1.1.37). Catalysed by DNA (cytosine-5)-methyltransferase 1: AU37_05255.
1D-myo-Inositol 3-phosphate <=> myo-Inositol. 1D-myo-Inositol 3-phosphate + H2O <=> myo-Inositol + Orthophosphate (R01187, EC 3.1.3.25). Catalysed by myo-inositol-1(or 4)-monophosphatase: AU37_12810.
gamma-L-Glutamylputrescine <=> gamma-Glutamyl-gamma-aminobutyraldehyde. gamma-L-Glutamylputrescine + H2O + Oxygen <=> gamma-Glutamyl-gamma-aminobutyraldehyde + Ammonia + Hydrogen peroxide (R07415, EC 1.4.3.-). Catalysed by gamma-glutamylputrescine oxidase: AU37_15110.
6-Phospho-D-gluconate <=> 2-Dehydro-3-deoxy-6-phospho-D-gluconate. 6-Phospho-D-gluconate <=> 2-Dehydro-3-deoxy-6-phospho-D-gluconate + H2O (R02036, EC 4.2.1.12). Catalysed by phosphogluconate dehydratase: AU37_05775.
(S)-Malate <=> Pyruvate + CO2. (S)-Malate + NADP+ <=> Pyruvate + CO2 + NADPH + H+ (R00216, EC 1.1.1.40). Catalysed by malate dehydrogenase (oxaloacetate-decarboxylating)(NADP+): AU37_12445.
sn-Glycerol 3-phosphate <=> 1-Acyl-sn-glycerol 3-phosphate. sn-Glycerol 3-phosphate + Acyl-CoA <=> 1-Acyl-sn-glycerol 3-phosphate + CoA (R00851, EC 2.3.1.15). Catalysed by glycerol-3-phosphate O-acyltransferase: AU37_20720.
1-Acyl-sn-glycerol 3-phosphate <=> Phosphatidate. Phosphatidate + CoA <=> 1-Acyl-sn-glycerol 3-phosphate + Acyl-CoA (R02241, EC 2.3.1.51). Catalysed by 1-acyl-sn-glycerol-3-phosphate acyltransferase: AU37_15345.
(S)-1-Pyrroline-5-carboxylate <=> L-Proline. L-Proline + NAD+ <=> (S)-1-Pyrroline-5-carboxylate + NADH + H+ (R01248, EC 1.5.1.2). Catalysed by pyrroline-5-carboxylate reductase: AU37_01870.
1,6-Anhydro-N-acetyl-beta-muramate <=> N-Acetylmuramic acid 6-phosphate. ATP + 1,6-Anhydro-N-acetyl-beta-muramate + H2O <=> ADP + N-Acetylmuramic acid 6-phosphate (R12755, EC 2.7.1.170). Catalysed by anhydro-N-acetylmuramic acid kinase: anmK (AU37_08290).
Prephenate <=> L-Arogenate. Oxaloacetate + L-Arogenate <=> L-Aspartate + Prephenate (R01731, EC 2.6.1.57). Catalysed by aromatic-amino-acid transaminase: AU37_20785.
Pectin <=> Pectate. Pectin + n H2O <=> n Methanol + Pectate (R02362, EC 3.1.1.11). Catalysed by pectinesterase: AU37_03790.
L-Ornithine <=> D-Ornithine (R00672, EC 5.1.1.10, 5.1.1.12). Catalysed by ornithine racemase: AU37_11850; amino-acid racemase: AU37_14530.
L-Arogenate <=> L-Phenylalanine. L-Arogenate <=> L-Phenylalanine + H2O + CO2 (R00691, EC 4.2.1.51). Catalysed by chorismate mutase / prephenate dehydratase: pheA.
N-Acetyl-D-glucosamine <=> N-Acetyl-D-glucosamine 6-phosphate. ATP + N-Acetyl-D-glucosamine <=> ADP + N-Acetyl-D-glucosamine 6-phosphate (R01201, EC 2.7.1.59). Catalysed by N-acetylglucosamine kinase: AU37_09475.
